One subsystem of Mus musculus (cnapy-org/metabolic-pathway-maps), a genome-scale metabolic model of Mus musculus: 27 reactions and 32 genes.

reaction | equation | compartment | EC | gene rule | PMID
ACOAHi | Acetyl-CoA + H2O -> Acetate + CoA + H+ | cytosol | - | Acot12 | -
Acetone monooxygenase | Acetone + H+ + NADPH + O2 -> Acetol + H2O + NADP+ | cytosol | - | Cyp2e1 | -
Acetol monooxygenase | Acetol + H+ + NADPH + O2 -> 2 H2O + Methylglyoxal + NADP+ | cytosol | - | Cyp2e1 | -
Aldose reductase (methylglyoxal) | H+ + Methylglyoxal + NADPH -> Acetol + NADP+ | cytosol | 1.1.1, 1.1.1.- | Akr1a1 or Akr1a1 or Akr7a5 or Akr1b1 | -
Aldose reductase (acetol) | Acetol + H+ + NADPH -> (S)-Propane-1,2-diol + NADP+ | cytosol | - | Akr1a1 or Akr1a1 or Akr7a5 or Akr1b1 | -
D-lactaldehyde dehydrogenase | D-Lactaldehyde + NADP+ <-> H+ + Methylglyoxal + NADPH | cytosol | - | Grhpr | -
D-Lactaldehyde:NADP+ 1-oxidoreductase | H+ + Methylglyoxal + NADPH -> D-Lactaldehyde + NADP+ | cytosol | - | Akr1a1 or Akr1a1 or Akr7a5 or Akr1b1 | -
D-Lactaldehyde NAD+ oxidoreductase (glutathione-formylating) | Reduced glutathione + D-Lactaldehyde + NAD+ <-> H+ + (R)-S-Lactoylglutathione + NADH | cytosol | - | Adh5 | -
Hydroxyacylglutathione hydrolase | H2O + (R)-S-Lactoylglutathione -> Reduced glutathione + H+ + D-Lactate | cytosol | 3.1.2.6 | Haghl or Hagh or Haghl | -
Lactoylglutathione lyase | Reduced glutathione + Methylglyoxal -> (R)-S-Lactoylglutathione | cytosol | 4.4.1.5 | Glo1 | -
D-lactate dehydrogenase | D-Lactate + NAD+ <-> H+ + NADH + Pyruvate | cytosol | 1.1.1.28 | Ldhd or Ldhd | -
LCADi D | H2O + D-Lactaldehyde + NAD+ -> 2 H+ + D-Lactate + NADH | cytosol | 1.2.1.23, 1.2.1.3 | Aldh7a1 or Aldh1a1 or Aldh1a2 or Aldh3a2 or Aldh9a1 or Aldh3a1 or Aldh1a2 or 222 or Aldh3b1 or Aldh1a2 or Aldh1a3 | -
Lacaldehyde reductase (R-propane-1,2-diol forming) | H+ + D-Lactaldehyde + NADH -> (R)-Propane-1,2-diol + NAD+ | cytosol | 1.1.1.77 | Akr7a5 | -
Propane-1,2-diol:NADP+ 1-oxidoreductase | H+ + D-Lactaldehyde + NADPH -> (R)-Propane-1,2-diol + NADP+ | cytosol | 1.1.1 | Akr1a1 or Akr7a5 or Akr1b1 or Akr1a1 | -
D-Lactaldehyde:NAD+ 1-oxidoreductase | H+ + Methylglyoxal + NADH -> D-Lactaldehyde + NAD+ | cytosol | 1.1.1.78, 1.1.1.79 | Akr7a5 | -
Hydroxyacylglutathione hydrolase  mitochondrial | H2O + (R)-S-Lactoylglutathione -> Reduced glutathione + H+ + D-Lactate | mitochondria | 3.1.2.6 | Hagh | -
Lactaldehyde dehydrogenase | H2O + L-Lactaldehyde + NAD+ -> 2 H+ + L-Lactate + NADH | cytosol | 1.2.1.22 | Aldh7a1 or Aldh1a1 or Aldh1a2 or Aldh3a2 or Aldh9a1 or Aldh3a1 or Aldh1a2 or 222 or Aldh3b1 or Aldh1a2 or Aldh1a3 | -
L  LACDcm | 2 Ferricytochrome c [mitochondria] + L-Lactate [cytosol] -> 2 Ferrocytochrome C [mitochondria] + 2 H+ [cytosol] + Pyruvate [cytosol] | several | - | Gm6685 | -
LCADi Dm | H2O + D-Lactaldehyde + NAD+ -> 2 H+ + D-Lactate + NADH | mitochondria | 1.2.1.23, 1.2.1.3 | Aldh1b1 or Aldh2 or Aldh4a1 or Aldh6a1 or Aldh5a1 or Aldh18a1 or Aldh5a1 or Aldh4a1 | -
Lactaldehyde dehydrogenase, mitochondrial | H2O + L-Lactaldehyde + NAD+ -> 2 H+ + L-Lactate + NADH | mitochondria | 1.2.1.22 | Aldh1b1 or Aldh2 or Aldh4a1 or Aldh6a1 or Aldh5a1 or Aldh18a1 or Aldh5a1 or Aldh4a1 | -
LDH Lm | L-Lactate + NAD+ <-> H+ + NADH + Pyruvate | mitochondria | 1.1.1.27 | Ldha | -
Pyruvate carboxylase | ATP + Bicarbonate + Pyruvate -> ADP + H+ + Oxaloacetate + Phosphate | mitochondria | 6.4.1.1 | Pcx or Pcx | -
Malic enzyme  NAD   mitochondrial | L-Malate + NAD+ -> CO2 + NADH + Pyruvate | mitochondria | 1.1.1.38, 1.1.1.39 | Me2 | -
Malic enzyme (NADP) | L-Malate + NADP+ -> CO2 + NADPH + Pyruvate | cytosol | 1.1.1.40 | Me1 | -
Malic enzyme  NADP   mitochondrial | L-Malate + NADP+ -> CO2 + NADPH + Pyruvate | mitochondria | 1.1.1.40 | Me2 or Me3 | -
Methylglyoxal synthase | Dihydroxyacetone phosphate -> Methylglyoxal + Phosphate | cytosol | 4.2.3.3 | - | -
Methyglyoxylate synthase 2 (from g3p) | Glyceraldehyde 3-phosphate -> Methylglyoxal + Phosphate | cytosol | - | - | -

Subsystem: Pyruvate Metabolism